L-arginine degradation II (AST pathway) in an organism or community that the file does not name
Subsystem of bin_003 (David-Lee86/min-com-choc), a genome-scale metabolic model of an organism or community that the file does not name. It holds 5 reactions and 8 genes.

1. succinyl-CoA:L-arginine N2-succinyltransferase (ARGININE-N-SUCCINYLTRANSFERASE-RXN)
   L-arginine + succinyl-CoA → H+ + N2-succinyl-L-arginine + CoA  (cytosol)
   Genes: bin_003_contig12_84155_85198_-

2. N2-succinyl-L-arginine iminohydrolase (decarboxylating) (SUCCARGDIHYDRO-RXN)
   2 H+ + N2-succinyl-L-arginine + 2 H2O → 2 ammonium + N2-succinyl-L-ornithine + CO2  (cytosol)
   Genes: bin_003_contig12_81379_82527_-

3. N2-succinyl-L-ornithine:2-oxoglutarate 5-aminotransferase (SUCCORNTRANSAM-RXN)
   N2-succinyl-L-ornithine + 2-oxoglutarate ⇌ L-glutamate + N2-succinyl-L-glutamate 5-semialdehyde  (cytosol)
   Genes: (bin_003_contig11_185407_186627_+) or (bin_003_contig12_85195_86415_-)

4. N-succinyl-L-glutamate 5-semialdehyde:NAD+ oxidoreductase (SUCCGLUALDDEHYD-RXN)
   N2-succinyl-L-glutamate 5-semialdehyde + NAD+ + H2O → N2-succinylglutamate + NADH + 2 H+  (cytosol)
   Genes: (bin_003_contig12_83605_84171_-) or (bin_003_contig12_82706_83608_-)

5. N-succinyl-L-glutamate amidohydrolase (SUCCGLUDESUCC-RXN)
   N2-succinylglutamate + H2O → L-glutamate + succinate  (cytosol)
   Genes: (bin_003_contig12_80853_81335_-) or (bin_003_contig12_80386_80991_-)

Genes: bin_003_contig11_185407_186627_+, bin_003_contig12_85195_86415_-, bin_003_contig12_81379_82527_-, bin_003_contig12_80853_81335_-, bin_003_contig12_80386_80991_-, bin_003_contig12_84155_85198_-, bin_003_contig12_83605_84171_-, bin_003_contig12_82706_83608_-